De Novo Triacylglycerol Biosynthesis TG(15:0/14:0/18:2(9Z,12Z)) (PW133931)

Organism: Mus musculus
Category: Metabolic
Propagated by homology from PW017812

Description:
A triglyceride (TG, triacylglycerol, TAG, or triacylglyceride) is an ester derived from glycerol and three fatty acids. Triglycerides are the main constituents of body fat in humans and other animals, as well as vegetable fat. They are also present in the blood to enable the bidirectional transference of adipose fat and blood glucose from the liver, and are a major component of human skin oils. (Wikipedia) De novo biosynthesis of triglycerides is also known as the phosphatidic acid pathway, and it is mainly associated with the liver and adipose tissue. All membrane-localized enzymes are coloured dark green in the image. First, dihydroxyacetone phosphate (or glycerone phosphate) from glycolysis is used by the cytosolic enzyme glycerol-3-phosphate dehydrogenase [NAD(+)] to synthesize sn-glycerol 3-phosphate. Second, the mitochondrial outer membrane enzyme glycerol-3-phosphate acyltransferase esterifies an acyl-group to the sn-1 position of sn-glycerol 3-phosphate to form 1-acyl-sn-glycerol 3-phosphate (lysophosphatidic acid or LPA). The next three steps are localized to the endoplasmic reticulum membrane. The enzyme 1-acyl-sn-glycerol-3-phosphate acyltransferase converts LPA into phosphatidic acid (1,2-diacyl-sn-glycerol 3-phosphate) by esterifying an acyl-group to the sn-2 position of the glycerol backbone. Next, magnesium-dependent phosphatidate phosphatase catalyzes the conversion of phosphatidic acid into diacylglycerol. Last, the enzyme diacylglycerol O-acyltransferase synthesizes triacylglycerol from diacylglycerol and a fatty acyl-CoA.

Reactions among these elements:
1. Dihydroxyacetone phosphate + NADH => Glycerol 3-phosphate + NAD; catalyst: Glycerol-3-phosphate dehydrogenase [NAD(+)], cytoplasmic (Gpd1)
2. Pentadecanoyl-CoA + Glycerol 3-phosphate => Coenzyme A + LysoPA(15:0/0:0); catalyst: Glycerol-3-phosphate acyltransferase (Gpam), glycerol-3-phosphate acyltransferase
3. LysoPA(15:0/0:0) + Tetradecanoyl-CoA  => Coenzyme A + PA(15:0/14:0); catalyst: 1-Acyl-sn-glycerol-3-phosphate acyltransferase
4. PA(15:0/14:0) + Water => DG(15:0/14:0/0:0) + Phosphate; catalyst: Phosphatidate phosphatase
5. DG(15:0/14:0/0:0) + Linoleoyl-CoA => TG(15:0/14:0/18:2(9Z,12Z)) + Coenzyme A; catalyst: Diacylglycerol O-acyltransferase

Proteins:
Glycerol-3-phosphate dehydrogenase [NAD(+)], cytoplasmic (Gpd1, P13707)

Metabolites:
Coenzyme A; DG(15:0/14:0/0:0); Dihydroxyacetone phosphate; Glycerol 3-phosphate; Hydrogen Ion; Linoleoyl-CoA; LysoPA(15:0/0:0); NAD; NADH; PA(15:0/14:0); Pentadecanoyl-CoA; Phosphate; Tetradecanoyl-CoA ; TG(15:0/14:0/18:2(9Z,12Z)); Water